One subsystem of AGORA2 Acinetobacter lwoffii WJ10621, a genome-scale metabolic model of Acinetobacter lwoffii WJ10621, version 2.01: 4 reactions and 2 genes.

1. nitric oxide dioxygenase, EC 1.14.12.17
   NADH + 2 Nitric oxide + 2 O2 → H+ + NAD+ + 2 Nitrate  (cytosol)
   Genes: 1046625.3.2314_87.peg

2. nitrate reductase NADH, EC 1.7.1.1
   H+ + NADH + Nitrate → H2O + NAD+ + Nitrite  (cytosol)
   Genes: 1046625.3.956_34.peg

3. nitrate reductase NADPH, EC 1.7.1.3
   H+ + NADPH + Nitrate → H2O + NADP+ + Nitrite  (cytosol)
   Genes: 1046625.3.956_34.peg

4. nitric oxide dioxygenase, EC 1.14.12.17
   NADPH + 2 Nitric oxide + 2 O2 → H+ + NADP+ + 2 Nitrate  (cytosol)
   Genes: 1046625.3.2314_87.peg

Genes: 1046625.3.2314_87.peg, 1046625.3.956_34.peg

Subsystem: Nitrogen metabolism